AGORA2 Clostridium sp Marseille P299: Alanine and aspartate metabolism
Organism: Clostridium sp Marseille P299
8 reactions and 14 genes.

- L-alanine ⇌ D-alanine in the cytosol. Alanine Racemase (EC 5.1.1.1), encoded by BN4220_RS10145. Rhea 20252; KEGG R00401; MetaNetX MNXR95693.
- 2 D-alanine + ATP → ADP + D-Alanyl-D-alanine + H+ + phosphate in the cytosol. D-alanine--D-alanine ligase (EC 6.3.2.4), encoded by BN4220_RS00685 or BN4220_RS02945. MetaNetX MNXR614.
- N(omega)-(L-Arginino)succinate ⇌ L-arginine + Fumarate in the cytosol. Argininosuccinate Lyase (EC 4.3.2.1), encoded by BN4220_RS04850. Rhea 24023; KEGG R01086; MetaNetX MNXR95948.
- L-aspartate + ATP + L-citrulline → AMP + N(omega)-(L-Arginino)succinate + H+ + Diphosphate in the cytosol. Argininosuccinate Synthase (EC 6.3.4.5), encoded by BN4220_RS13325. Rhea 10935; KEGG R01954; MetaNetX MNXR95949.
- L-aspartate + ATP + L-glutamine + H2O → AMP + L-asparagine + L-glutamate + H+ + Diphosphate in the cytosol. Asparagine Synthase (Glutamine-Hydrolysing) (EC 6.3.5.4), encoded by BN4220_RS12095 or BN4220_RS04740. Rhea 12231; KEGG R00578; MetaNetX MNXR96059.
- L-asparagine + H2O → L-aspartate + Ammonium in the cytosol. L-Asparagine Amidohydrolase / Cyanoamino Acid Metabolism / Nitrogen Metabolism Ec:3.5.1.1 Ec:3.5.1.38, encoded by BN4220_RS09305. MetaNetX MNXR81754.
- L-aspartate + ATP + Ammonium → AMP + L-asparagine + H+ + Diphosphate in the cytosol. asparagine synthetase (EC 6.3.1.1), encoded by BN4220_RS09970. MetaNetX MNXR81756.
- 2-Oxoglutarate + L-aspartate ⇌ L-glutamate + Oxaloacetate in the cytosol. Aspartate Transaminase (EC 2.6.1.1), encoded by (BN4220_RS08660 or BN4220_RS17615 or BN4220_RS17520 or BN4220_RS01390 or BN4220_RS19220) or BN4220_RS08660. Rhea 21827; KEGG R00355; MetaNetX MNXR96079.

Genes: BN4220_RS00685, BN4220_RS02945, BN4220_RS10145, BN4220_RS04850, BN4220_RS13325, BN4220_RS12095, BN4220_RS04740, BN4220_RS09970, BN4220_RS08660, BN4220_RS17615, BN4220_RS17520, BN4220_RS01390, BN4220_RS19220, BN4220_RS09305